Nitrogen metabolism in Escherichia coli KTE109
Subsystem of AGORA2 Escherichia coli KTE109, a genome-scale metabolic model of Escherichia coli KTE109, version 2.01. It holds 4 reactions and 4 genes.

1. NADH:hydroxylamine oxidoreductase
   Water + Nicotinamide adenine dinucleotide + Ammonium <=> 2 proton + Hydroxylamine + Nicotinamide adenine dinucleotide - reduced  (cytosol)
   Genes: WIA_RS17055 or WP_000458817.1

2. nitric oxide dioxygenase, EC 1.14.12.17
   Nicotinamide adenine dinucleotide - reduced + 2 Nitric oxide + 2 O2 => proton + Nicotinamide adenine dinucleotide + 2 Nitrate  (cytosol)
   Genes: 1169375.3.2655_88.peg

3. nitric oxide dioxygenase, EC 1.14.12.17
   Nicotinamide adenine dinucleotide phosphate - reduced + 2 Nitric oxide + 2 O2 => proton + Nicotinamide adenine dinucleotide phosphate + 2 Nitrate  (cytosol)
   Genes: 1169375.3.2655_88.peg

4. Ureidoglycolate hydrolase, EC 3.5.3.19
   Water + 2 proton + (-)-Ureidoglycolate => Carbon dioxide + glyoxylate + 2 Ammonium  (cytosol)
   Genes: WIA_RS18855

Genes: WIA_RS17055, WP_000458817.1, 1169375.3.2655_88.peg, WIA_RS18855